NT5046 (franciscozorrilla/melanie_screen_GEMs): Inorganic Ion Transport and Metabolism
Organism: an organism or community that the file does not name
52 reactions and 36 genes.
The model file names no subsystems; reactions are grouped by the subsystem or pathway that their identifiers have in BiGG, VMH, KEGG or MetaCyc, so a group may be only a fragment of its pathway.

1. Arsenate reductase, EC 1.20.4.1
   Arsenate + 2 Reduced glutathione => Arsenite + Oxidized glutathione + H2O  (cytosol)
   Genes: NZ_CP027002_1_1383

2. Chloride transport out via proton antiport (2:1) (periplasm)
   H+ [cytosol] + 2 Chloride [periplasm] => 2 Chloride [cytosol] + H+ [periplasm]
   Genes: NZ_CP027002_1_3357

3. FMNH2-dependent monooxygenase (methanesulfonate), EC 1.14.14.5
   Reduced FMN + Methanesulfonate + O2 => Formaldehyde + FMN + H+ + H2O + Sulfite  (cytosol)

4. FMNH2-dependent monooxygenase (ethanesulfonate)
   Ethanesulfonate + Reduced FMN + O2 => Acetaldehyde + FMN + H+ + H2O + Sulfite  (cytosol)

5. Fe-enterobactin transport via ABC system (periplasm), EC 3.6.3.34
   ATP [cytosol] + H2O [cytosol] + Fe-enterobactin [periplasm] => ADP [cytosol] + Fe-enterobactin [cytosol] + H+ [cytosol] + Phosphate [cytosol]
   Genes: NZ_CP027002_1_2523

6. Fe-enterobactin reduction (Fe(III)-unloading)
   2 Fe-enterobactin + Reduced FMN => 2 Enterochelin + 2 Fe2+ + FMN + 2 H+  (cytosol)

7. Glycosyl transferase
   Enterochelin + UDPglucose => H+ + UDP + Enterobactin monoglycosylated  (cytosol)

8. Glycosyl transferase
   UDPglucose + Enterobactin monoglycosylated => H+ + UDP + Salmochelin-S4  (cytosol)

9. Iron (Fe+2) transport out via proton antiport (periplasm)
   Fe2+ [cytosol] + H+ [periplasm] => H+ [cytosol] + Fe2+ [periplasm]
   Genes: NZ_CP027002_1_1979

10. Iron (II) transport via ABC system (periplasm)
   ATP [cytosol] + H2O [cytosol] + Fe2+ [periplasm] => ADP [cytosol] + Fe2+ [cytosol] + H+ [cytosol] + Phosphate [cytosol]
   Genes: NZ_CP027002_1_1206

11. Iron (+2) transport in via permease (no H+)
   Fe2+ [periplasm] => Fe2+ [cytosol]
   Genes: NZ_CP027002_1_1073

12. Ferroxidase, EC 1.16.3.1
   4 Fe2+ + 4 H+ + O2 => 4 Fe3+ + 2 H2O  (periplasm)

13. Mercury (Hg+2) transport out via proton antiport (periplasm)
   Hg2+ [cytosol] + H+ [periplasm] => H+ [cytosol] + Hg2+ [periplasm]
   Genes: NZ_CP027002_1_1979

14. Magnesium (Mg+2) transport in/out via proton antiport (periplasm)
   2 H+ [cytosol] + Magnesium [periplasm] <=> Magnesium [cytosol] + 2 H+ [periplasm]

15. Magnesium (Mg+2) ABC transporter (ubtake, periplasm), EC 3.6.3.2
   ATP [cytosol] + H2O [cytosol] + Magnesium [periplasm] => ADP [cytosol] + H+ [cytosol] + Magnesium [cytosol] + Phosphate [cytosol]
   Genes: NZ_CP027002_1_1890 or NZ_CP027002_1_3310 or NZ_CP027002_1_807

16. Molybdate transport via ABC system (periplasm), EC 3.6.3.29
   ATP [cytosol] + H2O [cytosol] + Molybdate [periplasm] => ADP [cytosol] + H+ [cytosol] + Molybdate [cytosol] + Phosphate [cytosol]
   Genes: NZ_CP027002_1_1242 or NZ_CP027002_1_1871 or NZ_CP027002_1_3179 or NZ_CP027002_1_898 or NZ_CP027002_1_965

17. Nitrious oxide transport (diffusion)
   Nitrous oxide [periplasm] <=> Nitrous oxide [cytosol]
   Genes: none (spontaneous)

18. Sodium transport out via proton antiport (cytoplasm to periplasm)
   Sodium [cytosol] + H+ [periplasm] => H+ [cytosol] + Sodium [periplasm]
   Genes: NZ_CP027002_1_205

19. Ammonia reversible transport (periplasm)
   Ammonium [periplasm] <=> Ammonium [cytosol]
   Genes: none (spontaneous)

20. Nitrite transport in via proton symport, reversible (periplasm)
   H+ [periplasm] + Nitrite [periplasm] <=> H+ [cytosol] + Nitrite [cytosol]
   Genes: NZ_CP027002_1_173

21. NO transport (diffusion)
   Nitric oxide [periplasm] <=> Nitric oxide [cytosol]
   Genes: none (spontaneous)

22. O2 transport via diffusion (periplasm)
   O2 [periplasm] <=> O2 [cytosol]
   Genes: none (spontaneous)

23. Phosphate reversible transport via symport (periplasm)
   H+ [periplasm] + Phosphate [periplasm] <=> H+ [cytosol] + Phosphate [cytosol]
   Genes: NZ_CP027002_1_1192

24. Phosphate transport via ABC system (uptake, periplasm), EC 3.6.3.27
   ATP [cytosol] + H2O [cytosol] + Phosphate [periplasm] => ADP [cytosol] + H+ [cytosol] + 2 Phosphate [cytosol]
   Genes: NZ_CP027002_1_3008

25. Salmochelin S4 Fe III transport via ABC system periplasm
   ATP [cytosol] + H2O [cytosol] + Salmochelin-S4-Fe-III [periplasm] => ADP [cytosol] + H+ [cytosol] + Phosphate [cytosol] + Salmochelin-S4-Fe-III [cytosol]
   Genes: NZ_CP027002_1_2222 or NZ_CP027002_1_2523

26. Salmochelin S4 Fe III reduction Fe III unloading
   FADH2 + 2 Salmochelin-S4-Fe-III => FAD + 2 Fe2+ + 2 H+ + 2 Salmochelin-S4  (cytosol)

27. Salmochelin S4 Fe III reduction Fe III unloading
   Reduced FMN + 2 Salmochelin-S4-Fe-III => 2 Fe2+ + FMN + 2 H+ + 2 Salmochelin-S4  (cytosol)

28. Salmochelin S4 Fe III reduction Fe III unloading
   Reduced riboflavin + 2 Salmochelin-S4-Fe-III => 2 Fe2+ + 2 H+ + Riboflavin + 2 Salmochelin-S4  (cytosol)

29. Salmochelin s4 hydrolase
   H2O + Salmochelin-S4 => Salmochelin-S2  (periplasm)

30. Salmochelin s2 secretion
   Salmochelin-S2 [periplasm] => Salmochelin-S2 [extracellular space]

31. Salmochelin S4 transport secretion periplasm
   H+ [periplasm] + Salmochelin-S4 [periplasm] => H+ [cytosol] + Salmochelin-S4 [extracellular space]

32. Sulfate transport via ABC system (periplasm), EC 3.6.3.25
   ATP [cytosol] + H2O [cytosol] + Sulfate [periplasm] => ADP [cytosol] + H+ [cytosol] + Phosphate [cytosol] + Sulfate [cytosol]
   Genes: NZ_CP027002_1_1141 or NZ_CP027002_1_1242 or NZ_CP027002_1_1871 or NZ_CP027002_1_2870 or NZ_CP027002_1_898 or NZ_CP027002_1_965

33. Thiosulfate transport via ABC system (periplasm), EC 3.6.3.25
   ATP [cytosol] + H2O [cytosol] + Thiosulfate [periplasm] => ADP [cytosol] + H+ [cytosol] + Phosphate [cytosol] + Thiosulfate [cytosol]
   Genes: NZ_CP027002_1_1242 or NZ_CP027002_1_1871 or NZ_CP027002_1_2870 or NZ_CP027002_1_898 or NZ_CP027002_1_965

34. Cadmium (Cd+2) transport out via proton antiport (periplasm)
   Cadmium [cytosol] + H+ [periplasm] => H+ [cytosol] + Cadmium [periplasm]
   Genes: NZ_CP027002_1_1979

35. Cadmium (+2) transport in via permease (no H+)
   Cadmium [periplasm] => Cadmium [cytosol]
   Genes: NZ_CP027002_1_1073

36. Cobalt (Co+2) ABC transporter (periplasm)
   ATP [cytosol] + Co2+ [cytosol] + H2O [cytosol] => ADP [cytosol] + H+ [cytosol] + Phosphate [cytosol] + Co2+ [periplasm]
   Genes: NZ_CP027002_1_3339

37. Cobalt II transport via ABC system periplasm I
   ATP [cytosol] + H2O [cytosol] + Co2+ [periplasm] => ADP [cytosol] + Co2+ [cytosol] + H+ [cytosol] + Phosphate [cytosol]
   Genes: NZ_CP027002_1_1053 or (NZ_CP027002_1_1121 and NZ_CP027002_1_2158)

38. Cobalt (Co+2) transport out via proton antiport (periplasm)
   Co2+ [cytosol] + H+ [periplasm] => H+ [cytosol] + Co2+ [periplasm]
   Genes: NZ_CP027002_1_1979

39. Cobalt transport in via permease (no H+)
   Co2+ [periplasm] => Co2+ [cytosol]
   Genes: NZ_CP027002_1_1073

40. Copper (Cu+2) ABC transporter (periplasm), EC 3.6.3.4
   ATP [cytosol] + Cu2+ [cytosol] + H2O [cytosol] => ADP [cytosol] + H+ [cytosol] + Phosphate [cytosol] + Cu2+ [periplasm]
   Genes: NZ_CP027002_1_3339

41. Copper transport in via permease (no H+)
   Cu2+ [periplasm] => Cu2+ [cytosol]
   Genes: NZ_CP027002_1_1073

42. Potassium transport in via proton symport (periplasm)
   H+ [periplasm] + Potassium [periplasm] => H+ [cytosol] + Potassium [cytosol]
   Genes: NZ_CP027002_1_1079 or NZ_CP027002_1_1194

43. Potassium transport out via proton antiport (periplasm)
   Potassium [cytosol] + H+ [periplasm] => H+ [cytosol] + Potassium [periplasm]

44. Manganese (Mn+2) transport out via proton antiport (periplasm)
   Mn2+ [cytosol] + H+ [periplasm] => H+ [cytosol] + Mn2+ [periplasm]
   Genes: NZ_CP027002_1_1979

45. Manganese transport in via permease (no H+)
   Mn2+ [periplasm] => Mn2+ [cytosol]
   Genes: NZ_CP027002_1_1073

46. Manganese Mn2 transport via ABC system periplasm, EC 3.6.3.35
   ATP [cytosol] + H2O [cytosol] + Mn2+ [periplasm] => ADP [cytosol] + H+ [cytosol] + Mn2+ [cytosol] + Phosphate [cytosol]
   Genes: NZ_CP027002_1_3435 or (NZ_CP027002_1_1164 and NZ_CP027002_1_1165 and NZ_CP027002_1_1166)

47. Nickle (Ni+2) transport out via proton antiport (periplasm)
   Nickel [cytosol] + H+ [periplasm] => H+ [cytosol] + Nickel [periplasm]
   Genes: NZ_CP027002_1_1979

48. Nickel transport via ABC system (uptake, periplasm), EC 3.6.3.24
   ATP [cytosol] + H2O [cytosol] + Nickel [periplasm] => ADP [cytosol] + H+ [cytosol] + Nickel [cytosol] + Phosphate [cytosol]
   Genes: NZ_CP027002_1_1053 or NZ_CP027002_1_1890 or NZ_CP027002_1_2157

49. Zinc (Zn+2) ABC transporter, efflux (periplasm), EC 3.6.3.5
   ATP [cytosol] + H2O [cytosol] + Zinc [cytosol] => ADP [cytosol] + H+ [cytosol] + Phosphate [cytosol] + Zinc [periplasm]
   Genes: NZ_CP027002_1_2261

50. Zinc transport in via permease (no H+)
   Zinc [periplasm] => Zinc [cytosol]
   Genes: NZ_CP027002_1_1073

51. Zinc (Zn+2) transport out via proton antiport (periplasm)
   Zinc [cytosol] + H+ [periplasm] => H+ [cytosol] + Zinc [periplasm]
   Genes: NZ_CP027002_1_1979

52. Zinc (Zn+2) transport via ABC system (periplasm), EC 3.6.3.5
   ATP [cytosol] + H2O [cytosol] + Zinc [periplasm] => ADP [cytosol] + H+ [cytosol] + Phosphate [cytosol] + Zinc [cytosol]
   Genes: NZ_CP027002_1_1382 or NZ_CP027002_1_2001 or NZ_CP027002_1_280 or (NZ_CP027002_1_1164 and NZ_CP027002_1_1165 and NZ_CP027002_1_1166)